One subsystem of 585528.15 (emmamglass/bacterialvaginosis_interactions), a genome-scale metabolic model of Gardnerella vaginalis ATCC 14018 = JCM 11026: 8 reactions and 6 genes.
The model file names no subsystems; reactions are grouped by the subsystem or pathway that their identifiers have in BiGG, VMH, KEGG or MetaCyc, so a group may be only a fragment of its pathway.
Gene identifiers with a prefix, such as gvg:HMPREF0421_20470, appear to be sequence matches in KEGG and can belong to other species.

1. Udp-N-Acetylmuramoyl-L-Alanyl-D-Glutamyl-L-Lysine:Alanyl-D-Alanine Ligase (Adp-Forming), EC 6.3.2.10
   UDP-N-acetylmuramoyl-L-alanyl-D-glutamyl-L-lysine + ATP + Ala-Ala ⇌ UDP-N-acetylmuramoyl-L-alanyl-D-glutamyl-L-lysyl-D-alanyl-D-alanine + ADP + Phosphate + H+  (cytosol)
   Genes: gvg:HMPREF0421_20470 or slac:SKTS_14590

2. Undecaprenyl-diphosphate phosphohydrolase, EC 3.6.1.27
   Bactoprenyl diphosphate + H2O → Phosphate + 2 H+ + Undecaprenylphosphate  (cytosol)
   Genes: lje:BUE77_02575

3. Udpmurac(Oyl-L-Ala-D-Gamma-Glu-L-Lys-D-Ala-D-Ala):Undecaprenyl-Phosphate Phospho-N-Acetylmuramoyl-Pentapeptide-Transferase, EC 2.7.8.13
   UDPMurAc(oyl-L-Ala-D-gamma-Glu-L-Lys-D-Ala-D-Ala) + Undecaprenylphosphate ⇌ MurAc(oyl-L-Ala-D-gamma-Glu-L-Lys-D-Ala-D-Ala)-diphospho- undecaprenol + UMP  (cytosol)
   Genes: gvg:HMPREF0421_20471

4. Udp-N-Acetylmuramoyl-L-Alanyl-Gamma-D-Glutamyl-Meso-2,6-Diaminopimeloyl-D-Alanyl-D-Alanine:Undecaprenyl-Phosphate Phospho-N-Acetylmuramoyl-Pentapeptide-Transferase, EC 2.7.8.13
   Undecaprenylphosphate + UDP-N-acetylmuramoyl-L-alanyl-D-glutamyl-6-carboxy-L-lysyl-D-alanyl- D-alanine ⇌ UMP + Undecaprenyl-diphospho-N-acetylmuramoyl-L-alanyl-D-glutamyl-meso-2-6-diaminopimeloyl-D-alanyl-D-alanine  (cytosol)
   Genes: gvg:HMPREF0421_20471

5. Udp-N-Acetyl-D-Glucosamine:Undecaprenyl-Diphospho-N-Acetylmuramoyl-L-Alanyl-Gamma-D-Glutamyl-Meso-2,6-Diaminopimeloyl-D-Alanyl-D-Alanine 4-Beta-N-Acetylglucosaminlytransferase, EC 2.4.1.227
   Undecaprenyl-diphospho-N-acetylmuramoyl-L-alanyl-D-glutamyl-meso-2-6-diaminopimeloyl-D-alanyl-D-alanine + UDP-N-acetylglucosamine ⇌ Undecaprenyl-diphospho-N-acetylmuramoyl--N-acetylglucosamine-L-ala-D-glu-meso-2-6-diaminopimeloyl-D-ala-D-ala + UDP  (cytosol)
   Genes: gvg:HMPREF0421_20474 or lxy:O159_16300

6. Udp-N-Acetyl-D-Glucosamine:N-Acetyl-Alpha-D-Muramyl(Oyl-L-Ala-Gamma-D-Glu-L-Lys-D-Ala-D-Ala)-Diphosphoundecaprenol 4-Beta-N-Acetylglucosaminlytransferase, EC 2.4.1.227
   MurAc(oyl-L-Ala-D-gamma-Glu-L-Lys-D-Ala-D-Ala)-diphospho- undecaprenol + UDP-N-acetylglucosamine ⇌ Undecaprenyl-diphospho-N-acetylmuramoyl-(N-acetylglucosamine)-L-alanyl-gamma-D-glutamyl-L-lysyl-D-alanyl-D-alanine + UDP  (cytosol)
   Genes: gvg:HMPREF0421_20474 or lxy:O159_16300

7. UDP-N-acetylmuramoyl-L-alanyl-D-glutamate:L-lysine ligase, EC 6.3.2.7
   ATP + L-Lysine + UDP-N-acetylmuramoyl-L-alanyl-D-glutamate → UDP-N-acetylmuramoyl-L-alanyl-gamma-D-glutamyl-L-lysine + ADP + Phosphate + H+  (cytosol)

8. UDP-N-acetylmuramoyl-L-alanyl-D-glutamyl-L-lysine:alanyl-D-alanine, EC 6.3.2.10
   ATP + Ala-Ala + UDP-N-acetylmuramoyl-L-alanyl-gamma-D-glutamyl-L-lysine → UDPMurAc(oyl-L-Ala-D-gamma-Glu-L-Lys-D-Ala-D-Ala) + ADP + Phosphate + H+  (cytosol)

Genes: gvg:HMPREF0421_20474, lxy:O159_16300, gvg:HMPREF0421_20470, slac:SKTS_14590, lje:BUE77_02575, gvg:HMPREF0421_20471

Subsystem: Peptidoglycan biosynthesis